palmitoleate biosynthesis III (cyanobacteria) in an organism or community that the file does not name
Subsystem of bin1 (pavan-kumar-s/community_modelling), a genome-scale metabolic model of an organism or community that the file does not name. It holds 17 reactions and 1 gene.

1. Acyl-CoA:2-acyl-sn-glycerol-3-phosphate O-acyltransferase (rxn06141_c0), EC 2.3.1.51
   Acyl-CoA + 2-Acyl-sn-glycerol 3-phosphate => H+ + CoA + 1,2-diacyl-sn-glycerol 3-phosphate  (cytosol)
   Genes: NODE_2_502499_501771

2. 1-tetradecanoyl-sn-glycerol 3-phosphate O-acyltransferase (n-C12:0) (rxn08083_c0), EC 2.3.1.51
   H+ + Dodecanoyl-ACP + 1-dodecanoyl-sn-glycerol 3-phosphate => ACP + 1,2-didodecanoyl-sn-glycerol 3-phosphate  (cytosol)
   Genes: NODE_2_502499_501771

3. 1-tetradecanoyl-sn-glycerol 3-phosphate O-acyltransferase (n-C14:0) (rxn08084_c0), EC 2.3.1.51
   H+ + Myristoyl-ACP + 1-tetradecanoyl-sn-glycerol 3-phosphate <=> ACP + 1,2-ditetradecanoyl-sn-glycerol 3-phosphate  (cytosol)
   Genes: NODE_2_502499_501771

4. 1-tetradec-7-enoyl-sn-glycerol 3-phosphate O-acyltransferase (n-C14:1) (rxn08085_c0), EC 2.3.1.51
   Tetradecenoyl-ACP + 1-tetradec-7-enoyl-sn-glycerol 3-phosphate => ACP + 1,2-ditetradec-7-enoyl-sn-glycerol 3-phosphate  (cytosol)
   Genes: NODE_2_502499_501771

5. 1-hexadecanoyl-sn-glycerol 3-phosphate O-acyltransferase (n-C16:0) (rxn08086_c0), EC 2.3.1.51
   Palmitoyl-ACP + 1-hexadecanoyl-sn-glycerol 3-phosphate => ACP + 1,2-dihexadecanoyl-sn-glycerol 3-phosphate  (cytosol)
   Genes: NODE_2_502499_501771

6. 1-hexadec-7-enoyl-sn-glycerol 3-phosphate O-acyltransferase (n-C16:1) (rxn08087_c0), EC 2.3.1.51
   Hexadecenoyl-ACP + 1-hexadec-9-enoyl-sn-glycerol 3-phosphate => ACP + 1,2-dihexadec-9-enoyl-sn-glycerol 3-phosphate  (cytosol)
   Genes: NODE_2_502499_501771

7. 1-octadecanoyl-sn-glycerol 3-phosphate O-acyltransferase (n-C18:0) (rxn08088_c0), EC 2.3.1.51
   H+ + Octadecanoyl-ACP + 1-octadecanoyl-sn-glycerol 3-phosphate => ACP + 1,2-dioctadecanoyl-sn-glycerol 3-phosphate  (cytosol)
   Genes: NODE_2_502499_501771

8. 1-octadec-7-enoyl-sn-glycerol 3-phosphate O-acyltransferase (n-C18:1) (rxn08089_c0), EC 2.3.1.51
   Octadecenoyl-ACP + 1-octadec-11-enoyl-sn-glycerol 3-phosphate => ACP + 1,2-dioctadec-11-enoyl-sn-glycerol 3-phosphate  (cytosol)
   Genes: NODE_2_502499_501771

9. palmitoyl-1-acylglycerol-3-phosphate O-acyltransferase (rxn10211_c0), EC 2.3.1.51
   Palmitoyl-CoA + 1-hexadecanoyl-sn-glycerol 3-phosphate => CoA + 1,2-dihexadecanoyl-sn-glycerol 3-phosphate  (cytosol)
   Genes: NODE_2_502499_501771

10. myristoyl-1-acylglycerol-3-phosphate O-acyltransferase (rxn10212_c0), EC 2.3.1.51
   H+ + Myristoyl-CoA + 1-tetradecanoyl-sn-glycerol 3-phosphate => CoA + 1,2-ditetradecanoyl-sn-glycerol 3-phosphate  (cytosol)
   Genes: NODE_2_502499_501771

11. stearoyl-1-acylglycerol-3-phosphate O-acyltransferase (rxn10213_c0), EC 2.3.1.51
   H+ + strcoa + 1-octadecanoyl-sn-glycerol 3-phosphate => CoA + 1,2-dioctadecanoyl-sn-glycerol 3-phosphate  (cytosol)
   Genes: NODE_2_502499_501771

12. isoheptadecanoyl-1-acylglycerol-3-phosphate O-acyltransferase (rxn10214_c0), EC 2.3.1.51
   fa11coa + 1-isoheptadecanoyl-sn-glycerol 3-phosphate => H+ + CoA + 1,2-diisoheptadecanoyl-sn-glycerol 3-phosphate  (cytosol)
   Genes: NODE_2_502499_501771

13. anteisoheptadecanoyl-1-acylglycerol-3-phosphate O-acyltransferase (rxn10215_c0), EC 2.3.1.51
   fa12coa + 1-anteisoheptadecanoyl-sn-glycerol 3-phosphate => H+ + CoA + 1,2-dianteisoheptadecanoyl-sn-glycerol 3-phosphate  (cytosol)
   Genes: NODE_2_502499_501771

14. isotetradecanoyl-1-acylglycerol-3-phosphate O-acyltransferase (rxn10216_c0), EC 2.3.1.51
   fa1coa + 1-isotetradecanoyl-sn-glycerol 3-phosphate => H+ + CoA + 1,2-diisotetradecanoyl-sn-glycerol 3-phosphate  (cytosol)
   Genes: NODE_2_502499_501771

15. isopentadecanoyl-1-acylglycerol-3-phosphate O-acyltransferase (rxn10217_c0), EC 2.3.1.51
   fa3coa + 1-isopentadecanoyl-sn-glycerol 3-phosphate => H+ + CoA + 1,2-diisopentadecanoyl-sn-glycerol 3-phosphate  (cytosol)
   Genes: NODE_2_502499_501771

16. anteisopentadecanoyl-1-acylglycerol-3-phosphate O-acyltransferase (rxn10218_c0), EC 2.3.1.51
   fa4coa + 1-anteisopentadecanoyl-sn-glycerol 3-phosphate => H+ + CoA + 1,2-dianteisopentadecanoyl-sn-glycerol 3-phosphate  (cytosol)
   Genes: NODE_2_502499_501771

17. isohexadecanoyl-1-acylglycerol-3-phosphate O-acyltransferase (rxn10219_c0), EC 2.3.1.51
   fa6coa + 1-isohexadecanoyl-sn-glycerol 3-phosphate => H+ + CoA + 1,2-diisohexadecanoyl-sn-glycerol 3-phosphate  (cytosol)
   Genes: NODE_2_502499_501771